Peptide metabolism in Clostridium acetobutylicum ATCC 824
Subsystem of AGORA 1.03 Clostridium acetobutylicum ATCC 824, a genome-scale metabolic model of Clostridium acetobutylicum ATCC 824. It holds 18 reactions and 3 genes.

1. Hydrolysis of L-alanyl-L-aspartate
   L-alanyl-L-aspartate + H2O ⇌ L-alanine + L-aspartate(1-)  (cytosol)
   Genes: g.602.peg.2925 or (g.602.peg.1406 or g.602.peg.2996)

2. Hydrolysis of L-alanyl-L-glutamine
   L-alanyl-L-glutamine + H2O ⇌ L-alanine + L-glutamine  (cytosol)
   Genes: g.602.peg.2925 or (g.602.peg.2996 or g.602.peg.1406)

3. Hydrolysis of L-alanyl-L-glutamate
   L-alanyl-L-glutamate + H2O ⇌ L-alanine + L-glutamate(1-)  (cytosol)
   Genes: g.602.peg.2925 or (g.602.peg.2996 or g.602.peg.1406)

4. Hydrolysis of L-alanylglycine
   L-alanylglycine + H2O ⇌ L-alanine + Glycine  (cytosol)
   Genes: g.602.peg.2925 or (g.602.peg.1406 or g.602.peg.2996)

5. Hydrolysis of L-alanyl-L-histidine
   L-alanyl-L-histidine + H2O ⇌ L-alanine + L-histidine  (cytosol)
   Genes: g.602.peg.2925 or (g.602.peg.2996 or g.602.peg.1406)

6. Hydrolysis of L-alanyl-L-leucine
   L-alanyl-L-leucine + H2O ⇌ L-alanine + L-leucine  (cytosol)
   Genes: g.602.peg.2925 or (g.602.peg.1406 or g.602.peg.2996)

7. Hydrolysis of L-alanyl-L-threonine
   L-alanyl-L-threonine + H2O ⇌ L-alanine + L-threonine  (cytosol)
   Genes: g.602.peg.2925 or (g.602.peg.2996 or g.602.peg.1406)

8. Hydrolysis of L-methionyl-L-alanine
   H2O + L-methionyl-L-alanine ⇌ L-alanine + L-methionine  (cytosol)
   Genes: g.602.peg.2925 or (g.602.peg.2996 or g.602.peg.1406)

9. Hydrolysis of Glycyl-L-methionine
   Glycyl-L-methionine + H2O ⇌ Glycine + L-methionine  (cytosol)
   Genes: g.602.peg.2925 or (g.602.peg.2996 or g.602.peg.1406)

10. Hydrolysis of Glycyl-L-asparagine
   Glycyl-L-asparagine + H2O ⇌ L-asparagine + Glycine  (cytosol)
   Genes: g.602.peg.2925 or (g.602.peg.2996 or g.602.peg.1406)

11. Hydrolysis of Glycyl-L-aspartate
   Glycyl-L-aspartate + H2O ⇌ L-aspartate(1-) + Glycine  (cytosol)
   Genes: g.602.peg.2925 or (g.602.peg.2996 or g.602.peg.1406)

12. Hydrolysis of Glycyl-L-glutamine
   Glycyl-L-glutamine + H2O ⇌ L-glutamine + Glycine  (cytosol)
   Genes: g.602.peg.2925 or (g.602.peg.1406 or g.602.peg.2996)

13. Hydrolysis of Glycyl-L-glutamate
   Glycyl-L-glutamate + H2O ⇌ L-glutamate(1-) + Glycine  (cytosol)
   Genes: g.602.peg.2925 or (g.602.peg.2996 or g.602.peg.1406)

14. Hydrolysis of Glycylleucine, EC 3.4.11.2
   Glycylleucine + H2O ⇌ Glycine + L-leucine  (cytosol)
   Genes: g.602.peg.2925 or (g.602.peg.1406 or g.602.peg.2996)

15. Hydrolysis of Glycylphenylalanine, EC 3.4.11.2, 3.4.13
   Glycylphenylalanine + H2O ⇌ Glycine + L-phenylalanine  (cytosol)
   Genes: g.602.peg.2925 or (g.602.peg.1406 or g.602.peg.2996)

16. Hydrolysis of Prolylglycine, EC 3.4.13.18
   Glycylproline + H2O ⇌ Glycine + L-proline  (cytosol)
   Genes: g.602.peg.2925 or (g.602.peg.1406 or g.602.peg.2996)

17. Hydrolysis of Glycyl-L-tyrosine
   Glycyl-L-tyrosine + H2O ⇌ Glycine + L-tyrosine  (cytosol)
   Genes: g.602.peg.2925 or (g.602.peg.2996 or g.602.peg.1406)

18. Gly-Cys aminopeptidase
   Gly-Cys + H2O → L-cysteine + Glycine  (cytosol)
   Genes: g.602.peg.2925 or (g.602.peg.2996 or g.602.peg.1406)

Genes: g.602.peg.2925, g.602.peg.1406, g.602.peg.2996